Methylglyoxal Metabolism in Escherichia coli str. K-12 substr. MG1655
Subsystem of tsampler (dmccloskey/thermodynamics), a genome-scale metabolic model of Escherichia coli str. K-12 substr. MG1655. It holds 3 reactions.

reaction | equation | compartment | EC | gene rule | PMID
dhap_to_lac_DASH_D | H2O [cytosol] + Dihydroxyacetone phosphate [cytosol] → Phosphate [cytosol] + H+ [cytosol] + D-Lactate [cytosol] + dhap_to_lac-D_plus | several | - | - | -
LCARR: lacaldehyde reductase (R-propane-1,2-diol forming) | Nicotinamide adenine dinucleotide - reduced [cytosol] + H+ [cytosol] + D-Lactaldehyde [cytosol] → Nicotinamide adenine dinucleotide [cytosol] + (R)-Propane-1,2-diol [cytosol] + LCARR_plus | several | 1.1.1.77 | - | -
LCARR_reverse | Nicotinamide adenine dinucleotide [cytosol] + (R)-Propane-1,2-diol [cytosol] → Nicotinamide adenine dinucleotide - reduced [cytosol] + H+ [cytosol] + D-Lactaldehyde [cytosol] + LCARR_reverse_plus | several | - | - | -